# Triacylglycerol Degradation TG(18:2(9Z,12Z)/18:3(6Z,9Z,12Z)/20:1(11Z)) (SMP0013112, PW013976)

Organism: Arabidopsis thaliana
Category: Metabolite Pathway / Metabolic

## Summary
In higher plants, the primary seed storage reserve is triacylglycerol rather than carbohydrates. Thus, triacylglycerol degradation is an important pathway from which plants obtain energy for growth. First, triacylglycerol lipase, an enzyme localized to the oil body (storage vacuole) membrane, catalyzes the conversion of a triglyceride into a 1,2-diglyceride. Second, the predicted enzyme diglyceride lipase (coloured orange in the image) is theorized to catalyze the conversion of a 1,2-diglyceride iinto a 2-acylglycerol. Third, a 2-acylglycerol is spontaneously converted into a 1-monoglyceride. Fourth, acylhydrolase catalyzes the conversion of a 1-monoglyceride into glycerol. Fifth, glycerol kinase catalyzes the conversion of glycerol into glycerol 3-phosphate. Sixth, glycerol-3-phosphate dehydrogenase (coloured dark green in the image), localized to the mitochondrial inner membrane, catalyzes the conversion of glycerol 3-phosphate into glycerone phosphate.

## Steps
1. Water + TG(18:2(9Z,12Z)/18:3(6Z,9Z,12Z)/20:1(11Z)) => DG(18:2(9Z,12Z)/18:3(6Z,9Z,12Z)/0:0) + Hydrogen Ion + 11Z-Eicosenoic acid; catalyst: triacylglycerol lipase (SDP1); EC 3.1.1.3
2. DG(18:2(9Z,12Z)/18:3(6Z,9Z,12Z)/0:0) + Water => MG(0:0/18:3(6Z,9Z,12Z)/0:0) + Linoleic acid + Hydrogen Ion; catalyst: diglyceride lipase (?); EC 3.1.1.34/3.1.1.79
3. MG(0:0/18:3(6Z,9Z,12Z)/0:0) => MG(18:3(6Z,9Z,12Z)/0:0/0:0); spontaneous
4. Water + MG(18:3(6Z,9Z,12Z)/0:0/0:0) => Glycerol + Gamma-Linolenic acid + Hydrogen Ion; catalyst: acylhydrolase (DSEL); EC 3.1.1.23
5. Glycerol + Adenosine triphosphate <=> Adenosine diphosphate + Hydrogen Ion + Glycerol 3-phosphate; catalyst: glycerol kinase (NHO1); EC 2.7.1.30
6. Transport: Glycerol 3-phosphate [Cytosol] => Glycerol 3-phosphate [Mitochondrial Inner Membrane]; transporter: glycerol 3-phosphate transporter (?)
7. Glycerol 3-phosphate + an electron-transfer quinone => Glycerone phosphate + electron-transfer quinol; catalyst: glycerol-3-phosphate dehydrogenase (SDP6); EC 1.1.5.3

## Linked pathways
diacylglycerol and triacylglycerol biosynthesis via TG(18:2(9Z,12Z)/18:3(6Z,9Z,12Z)/20:1(11Z))

## Proteins
glycerol kinase (NHO1, Q9M8L4); acylhydrolase (DSEL, O49523); glycerol 3-phosphate transporter (?, Z0Z000); glycerol-3-phosphate dehydrogenase (SDP6, Q9SS48); diglyceride lipase (?, Z0Z000); triacylglycerol lipase (SDP1, Q9LZA6)

## Metabolites
11Z-Eicosenoic acid; Adenosine diphosphate; Adenosine triphosphate; DG(18:2(9Z,12Z)/18:3(6Z,9Z,12Z)/0:0); Gamma-Linolenic acid; Glycerol; Glycerol 3-phosphate; Glycerone phosphate; Hydrogen Ion; Linoleic acid; MG(0:0/18:3(6Z,9Z,12Z)/0:0); MG(18:3(6Z,9Z,12Z)/0:0/0:0); TG(18:2(9Z,12Z)/18:3(6Z,9Z,12Z)/20:1(11Z)); Water; an electron-transfer quinone; electron-transfer quinol

## References
PMID 22303259, PMID 21477884, PMID 14756771, PMID 12586344, PMID 11130712, PMID 27862469, PMID 11130713